Glycine, serine and threonine metabolism in Gardnerella vaginalis
Subsystem of 2702.172 (emmamglass/bacterialvaginosis_interactions), a genome-scale metabolic model of Gardnerella vaginalis. It holds 11 reactions and 12 genes.
The model file names no subsystems; reactions are grouped by the subsystem or pathway that their identifiers have in BiGG, VMH, KEGG or MetaCyc, so a group may be only a fragment of its pathway.
The model names genes by KEGG entries, such as gvg:HMPREF0421_20042. These are probably homologs, not this organism's own genes.

- L-Aspartate + ATP <-> 4-Phospho-L-aspartate + ADP in the cytosol. Aspartate Kinase (EC 2.7.2.4), encoded by gvg:HMPREF0421_20042 or blo:BL0493.
- NADPH + H+ + 4-Phospho-L-aspartate <-> L-Aspartate4-semialdehyde + NADP + Phosphate in the cytosol. Aspartate-Semialdehyde Dehydrogenase (EC 1.2.1.11), encoded by kci:CKCE_0405 or gvg:HMPREF0421_20040.
- L-Homoserine + NAD <-> NADH + H+ + L-Aspartate4-semialdehyde in the cytosol. Homoserine Dehydrogenase (EC 1.1.1.3), encoded by gvg:HMPREF0421_20315.
- NADP + L-Homoserine <-> NADPH + H+ + L-Aspartate4-semialdehyde in the cytosol. Homoserine Dehydrogenase (EC 1.1.1.3), encoded by gvg:HMPREF0421_20315.
- Creatine + H2O -> Urea + Sarcosine in the cytosol. Creatine amidinohydrolase (EC 3.5.3.3), encoded by bph:Bphy_6284.
- Ectoine + H2O <-> (2S)-2-acetamido-4-aminobutanoate in the cytosol. R09800 (EC 3.5.4.44), encoded by rsq:Rsph17025_3177.
- ATP + L-Homoserine -> ADP + H+ + O-Phospho-L-homoserine in the cytosol. ATP:L-homoserine O-phosphotransferase (EC 2.7.1.39), encoded by gvg:HMPREF0421_20316 or gvg:HMPREF0421_20507.
- O-Phospho-L-homoserine + H2O -> L-Threonine + Phosphate in the cytosol. O-Phospho-L-homoserine phospho-lyase (adding water) (EC 4.2.3.1, 4.2.99.2), encoded by gvg:HMPREF0421_20865.
- phosphoserine + H2O -> Phosphate + L-Serine in the cytosol. L-O-Phosphoserine phosphohydrolase (EC 3.1.3.3), encoded by gvh:HMPREF9231_0776.
- L-Serine -> NH3 + Pyruvate in the cytosol. L-Serine Ammonia-Lyase (EC 4.2.1.13, 4.3.1.17, 4.3.1.19), encoded by gvg:HMPREF0421_20456.
- L-Serine + Indoleglycerol phosphate <-> H2O + L-Tryptophan + Glyceraldehyde3-phosphate in the cytosol. L-Serine Hydro-Lyase [Adding 1-C-(Indol-3-Yl)Glycerol 3-Phosphate; L-Tryptophan And Glyceraldehyde-3-Phosphate-Forming] (EC 4.2.1.20), no gene assigned.